L-valine degradation I in an organism that the file does not name
Subsystem of halo_metacycmodel_80 (Halo-GEM), a genome-scale metabolic model of an organism that the file does not name. It holds 5 reactions and 6 genes.

- 2-oxoglutarate + L-valine <-> 3-methyl-2-oxobutanoate + L-glutamate in the system. valine transaminase;L-valine:2-oxoglutarate aminotransferase;branched chain amino acid transaminase (EC 2.6.1.42), encoded by g2635.
- 3-methyl-2-oxobutanoate + CoA + NAD+ -> CO2 + isobutanoyl-CoA + NADH in the system. 3-methyl-2-oxobutanoate dehydrogenase;2-oxoisovalerate dehydrogenase (EC 1.2.1.25), encoded by g2494 or g3033.
- (S)-3-hydroxy-isobutanoate + NAD+ -> (S)-methylmalonate-semialdehyde + NADH + H+ in the system. 3-hydroxyisobutyrate dehydrogenase (EC 1.1.1.31), encoded by g0243.
- (S)-methylmalonate-semialdehyde + CoA + NAD+ + H2O -> hydrogencarbonate + NADH + propanoyl-CoA + H+ in the system. methylmalonate-semialdehyde dehydrogenase (EC 1.2.1.27), encoded by g0820.
- (S)-3-hydroxy-isobutanoyl-CoA <-> methylacrylyl-CoA + H2O in the system. enoyl-CoA hydratase;3-hydroxy-isobutyryl-CoA hydro-lyase (EC 4.2.1.17), encoded by g0244.

Genes: g2635, g0243, g2494, g3033, g0820, g0244